Glycine and Serine Metabolism in Prevotella histicola JCM 15637 DNF00424
Subsystem of EMBL GEMs Prevotella histicola JCM 15637 DNF00424, a genome-scale metabolic model of Prevotella histicola JCM 15637 DNF00424. It holds 7 reactions and 8 genes.
The model file names no subsystems; reactions are grouped by the subsystem or pathway that their identifiers have in BiGG, VMH, KEGG or MetaCyc, so a group may be only a fragment of its pathway.

1. D-serine dehydrogenase
   Nicotinamide adenine dinucleotide phosphate + D-Serine <=> 2-Aminomalonate semialdehyde + H+ + Nicotinamide adenine dinucleotide phosphate - reduced  (cytosol)
   Genes: ACZ48L_RS09450 [WP_025790766_1]

2. L-serine dehydrogenase, EC 1.1.1.276
   Nicotinamide adenine dinucleotide phosphate + L-Serine <=> 2-Aminomalonate semialdehyde + H+ + Nicotinamide adenine dinucleotide phosphate - reduced  (cytosol)
   Genes: ACZ48L_RS09450 [WP_025790766_1]

3. Glycine C-acetyltransferase, EC 2.3.1.37
   Acetyl-CoA + Glycine <=> L-2-Amino-3-oxobutanoate + Coenzyme A  (cytosol)
   Genes: spt [WP_008822317_1] or kbl [WP_025791797_1] or ACZ48L_RS03825 [WP_025792443_1]

4. Phosphoglycerate dehydrogenase, EC 1.1.1.95
   3-Phospho-D-glycerate + Nicotinamide adenine dinucleotide => 3-Phosphohydroxypyruvate + H+ + Nicotinamide adenine dinucleotide - reduced  (cytosol)
   Genes: ACZ48L_RS01095 [WP_025790563_1]

5. Phosphoserine transaminase, EC 2.6.1.52
   3-Phosphohydroxypyruvate + L-Glutamate => 2-Oxoglutarate + O-Phospho-L-serine  (cytosol)
   Genes: serC [WP_025790564_1]

6. Phosphoserine phosphatase (L-serine), EC 3.1.3.3
   H2O + O-Phospho-L-serine => Phosphate + L-Serine  (cytosol)
   Genes: WP_025790627.1

7. L-serine deaminase, EC 4.3.1.19
   L-Serine => Ammonium + Pyruvate  (cytosol)
   Genes: ACZ48L_RS09540 [WP_025790749_1]